One subsystem of AGORA2 Helicobacter pylori GAM105Ai, a genome-scale metabolic model of Helicobacter pylori GAM105Ai, version 2.01: 3 reactions and 2 genes.
Reactions are grouped by the subsystem they have in other AGORA2 strains.

- glycolate + O2 => glyoxylate + Hydrogen peroxide in the cytoplasm. Glycolate oxidase (EC 1.1.3.15), encoded by HMPREF1394_RS04135.
- glyoxylate + H2O + NAD+ => 2 H+ + NADH + oxalate(2-) in the cytoplasm. Glyoxylate Oxidase, encoded by WP_001928346.1.
- O2 + (S)-2-Hydroxy acid <=> 2-Oxocarboxylate + Hydrogen peroxide in the cytoplasm. (S)-2-Hydroxy-acid:oxygen 2-oxidoreductase, encoded by HMPREF1394_RS04135.

Genes: WP_001928346.1, HMPREF1394_RS04135

Subsystem: Glyoxylate and dicarboxylate metabolism